D-Alanine metabolism in Rhodospirillum centenum SW
Subsystem of KBase model GCF_000016185.1, a genome-scale metabolic model of Rhodospirillum centenum SW. It holds 3 reactions and 2 genes.
The model file names no subsystems; reactions are grouped by the subsystem or pathway that their identifiers have in BiGG, VMH, KEGG or MetaCyc, so a group may be only a fragment of its pathway.

reaction | equation | compartment | EC | gene rule | PMID
alanine racemase | L-Alanine <=> D-Alanine | cytosol | 5.1.1.1 | RC1_RS07565 | -
D-Alanine:2-oxoglutarate aminotransferase | 2-Oxoglutarate + D-Alanine <=> Pyruvate + D-Glutamate | cytosol | 2.6.1.21 | RC1_RS00590 | -
D-AlanineD-Alanine ligase (ADP-forming) | ATP + 2 D-Alanine => ADP + Phosphate + H+ + Ala-Ala | cytosol | 6.3.2.4 | - | -

Genes: RC1_RS00590, RC1_RS07565